16bestgem Thalassiosira pseudonana: photosynthetic 3-hydroxybutanoate biosynthesis (engineered)
Organism: Thalassiosira pseudonana
4 reactions and 29 genes.

1. enolase
   2-phospho-D-glycerate ⇌ phosphoenolpyruvate + H2O  (cytosol)
   Genes: (THAPSDRAFT_40391) or (THAPSDRAFT_40771) or (THAPSDRAFT_40391 and THAPSDRAFT_40771) or (THAPS_35684)

2. pyruvate kinase
   H+ + phosphoenolpyruvate + ADP → pyruvate + ATP  (cytosol)
   Genes: (THAPSDRAFT_4875) or (THAPSDRAFT_24770) or (THAPSDRAFT_31810) or (THAPSDRAFT_22345 and THAPSDRAFT_40393) or (THAPSDRAFT_31810 and THAPSDRAFT_264583) or (THAPSDRAFT_264583) or (THAPSDRAFT_11739) or (THAPSDRAFT_22345) or (THAPSDRAFT_40393)

3. pyruvate dehydrogenase
   pyruvate + NAD+ + CoA → acetyl-CoA + CO2 + NADH  (cytosol)
   Genes: (THAPSDRAFT_268374) or (THAPSDRAFT_8778) or (THAPSDRAFT_268280) or (THAPSDRAFT_38957) or (THAPSDRAFT_1225)

4. phosphoglycerate mutase
   2-phospho-D-glycerate ⇌ 3-phospho-D-glycerate  (cytosol)
   Genes: (THAPSDRAFT_263397) or (THAPSDRAFT_17651) or (THAPSDRAFT_9258 and THAPSDRAFT_9261) or (THAPSDRAFT_27850) or (THAPSDRAFT_28350) or (THAPSDRAFT_263035) or (THAPSDRAFT_264296) or (THAPSDRAFT_2595) or (THAPSDRAFT_11225) or (THAPSDRAFT_263035 and THAPSDRAFT_17651) or (THAPSDRAFT_263425) or (THAPSDRAFT_2376) or (THAPSDRAFT_1302) or (THAPSDRAFT_5573)

Genes: THAPSDRAFT_40391, THAPSDRAFT_40771, THAPS_35684, THAPSDRAFT_263397, THAPSDRAFT_17651, THAPSDRAFT_9258, THAPSDRAFT_9261, THAPSDRAFT_27850, THAPSDRAFT_28350, THAPSDRAFT_263035, THAPSDRAFT_264296, THAPSDRAFT_2595, THAPSDRAFT_11225, THAPSDRAFT_263425, THAPSDRAFT_2376, THAPSDRAFT_1302, THAPSDRAFT_5573, THAPSDRAFT_4875, THAPSDRAFT_24770, THAPSDRAFT_31810, THAPSDRAFT_22345, THAPSDRAFT_40393, THAPSDRAFT_264583, THAPSDRAFT_11739, THAPSDRAFT_268374, THAPSDRAFT_8778, THAPSDRAFT_268280, THAPSDRAFT_38957, THAPSDRAFT_1225